Terpenoid backbone biosynthesis in Cellulosilyticum lentocellum DSM 5427
Subsystem of AGORA 1.03 Cellulosilyticum lentocellum DSM 5427, a genome-scale metabolic model of Cellulosilyticum lentocellum DSM 5427. It holds 14 reactions and 10 genes.

1. 1-deoxy-D-xylulose 5-phosphate synthase (DXPS), EC 2.2.1.7
   Glyceraldehyde 3-phosphate + H+ + pyruvate -> CO2 + 1-deoxy-D-xylulose 5-phosphate  (cytosol)
   Genes: g.2732.peg.3203

2. 1-deoxy-D-xylulose reductoisomerase, reversible (DXPRIr)
   1-deoxy-D-xylulose 5-phosphate + H+ + NADPH <-> 2-C-methyl-D-erythritol 4-phosphate + NADP+  (cytosol)
   Genes: g.2732.peg.2399

3. 2-C-methyl-D-erythritol 4-phosphate cytidylyltransferase (MEPCT), EC 2.7.7.60
   2-C-methyl-D-erythritol 4-phosphate + CTP + H+ -> 4-(cytidine 5-diphospho)-2-C-methyl-D-erythritol + Diphosphate  (cytosol)
   Genes: g.2732.peg.1634

4. 4-(cytidine 5-diphospho)-2-C-methyl-D-erythritol kinase (CDPMEK), EC 2.7.1.148
   4-(cytidine 5-diphospho)-2-C-methyl-D-erythritol + ATP -> 2-phospho-4-(cytidine 5-diphospho)-2-C-methyl-D-erythritol + ADP + H+  (cytosol)
   Genes: g.2732.peg.217

5. 2-C-methyl-D-erythritol 2,4-cyclodiphosphate synthase (MECDPS), EC 4.6.1.12
   2-phospho-4-(cytidine 5-diphospho)-2-C-methyl-D-erythritol -> 2-C-methyl-D-erythritol 2,4-cyclodiphosphate + CMP  (cytosol)
   Genes: g.2732.peg.3785

6. 2C-methyl-D-erythritol 2,4 cyclodiphosphate dehydratase (MECDPDH2)
   2-C-methyl-D-erythritol 2,4-cyclodiphosphate + NADH -> 1-hydroxy-2-methyl-2-(E)-butenyl 4-diphosphate + H2O + NAD+  (cytosol)
   Genes: g.2732.peg.2323

7. 1-hydroxy-2-methyl-2-(E)-butenyl 4-diphosphate reductase (dmpp) (DMPPS), EC 1.17.1.2
   1-hydroxy-2-methyl-2-(E)-butenyl 4-diphosphate + H+ + NADH -> Dimethylallyl diphosphate + H2O + NAD+  (cytosol)
   Genes: g.2732.peg.527

8. 4-hydroxy-3-methylbut-2-enyl diphosphate reductase (NADP), reversible (DMPPS2r)
   1-hydroxy-2-methyl-2-(E)-butenyl 4-diphosphate + H+ + NADPH <-> Dimethylallyl diphosphate + H2O + NADP+  (cytosol)
   Genes: g.2732.peg.527

9. 1-hydroxy-2-methyl-2-(E)-butenyl 4-diphosphate reductase (ipdp) (IPDPS), EC 1.17.1.2
   1-hydroxy-2-methyl-2-(E)-butenyl 4-diphosphate + H+ + NADH -> H2O + Isopentenyl diphosphate + NAD+  (cytosol)
   Genes: g.2732.peg.527

10. geranylgeranyltranstransferase (GGTT), EC 2.5.1.81
   2-trans,6-trans,10-trans-geranylgeranyl diphosphate(3-) + Isopentenyl diphosphate -> all-trans-Pentaprenyl diphosphate + Diphosphate  (cytosol)
   Genes: g.2732.peg.3176 or g.2732.peg.2076 or g.2732.peg.2616

11. trans-pentaprenyltranstransferase (PPTT), EC 2.5.1.-
   Isopentenyl diphosphate + all-trans-Pentaprenyl diphosphate -> all-trans-Hexaprenyl diphosphate + Diphosphate  (cytosol)
   Genes: g.2732.peg.3176 or g.2732.peg.2076 or g.2732.peg.2616

12. trans-hexaprenyltranstransferase (HEXTT), EC 2.5.1.-
   all-trans-Hexaprenyl diphosphate + Isopentenyl diphosphate -> all-trans-Heptaprenyl diphosphate + Diphosphate  (cytosol)
   Genes: g.2732.peg.3176 or (g.2732.peg.2076 and g.2732.peg.2616)

13. all-trans-Heptaprenyltransferase (HETT)
   all-trans-Heptaprenyl diphosphate + Isopentenyl diphosphate -> all-trans-Octaprenyl diphosphate + Diphosphate  (cytosol)
   Genes: g.2732.peg.3176

14. isopentenyl-diphosphateNAD(P)+ oxidoreductase (IPDPS2)
   1-hydroxy-2-methyl-2-(E)-butenyl 4-diphosphate + H+ + NADPH -> H2O + Isopentenyl diphosphate + NADP+  (cytosol)
   Genes: g.2732.peg.527